AGORA2 Megasphaera nov ERR1022370: Histidine metabolism
Organism: Megasphaera nov ERR1022370
11 reactions and 12 genes.
Reactions are grouped by the subsystem they have in other AGORA2 strains.

- ATP + 5-Phospho-alpha-D-ribose 1-diphosphate => Diphosphate + 1-(5-Phosphoribosyl)-ATP in the cytoplasm. ATP phosphoribosyltransferase (EC 2.4.2.17), encoded by ERR1022370.contigs.RAST.CDS.2088 or (unknown gene and ERR1022370.contigs.RAST.CDS.2089).
- Water + 1-(5-Phosphoribosyl)-ATP => proton + Diphosphate + 1-(5-Phosphoribosyl)-AMP in the cytoplasm. phosphoribosyl-ATP pyrophosphatase (EC 3.6.1.31), encoded by ERR1022370.contigs.RAST.CDS.2081 and ERR1022370.contigs.RAST.CDS.2081.
- Water + 1-(5-Phosphoribosyl)-AMP => 1-(5-Phosphoribosyl)-5-[(5-phosphoribosylamino)methylideneamino]imidazole-4-carboxamide in the cytoplasm. phosphoribosyl-AMP cyclohydrolase (EC 3.5.4.19), encoded by ERR1022370.contigs.RAST.CDS.2081 and ERR1022370.contigs.RAST.CDS.2081.
- 1-(5-Phosphoribosyl)-5-[(5-phosphoribosylamino)methylideneamino]imidazole-4-carboxamide <=> 5-[(5-phospho-1-deoxyribulos-1-ylamino)methylideneamino]-1-(5-phosphoribosyl)imidazole-4-carboxamide in the cytoplasm. 1-(5-phosphoribosyl)-5-[(5-phosphoribosylamino)methylideneamino)imidazole-4-carboxamide isomerase (EC 5.3.1.16), encoded by ERR1022370.contigs.RAST.CDS.2083.
- L-glutamine + 5-[(5-phospho-1-deoxyribulos-1-ylamino)methylideneamino]-1-(5-phosphoribosyl)imidazole-4-carboxamide => 5-Amino-1-(5-Phospho-D-ribosyl)imidazole-4-carboxamide + D-erythro-1-(Imidazol-4-yl)glycerol 3-phosphate + L-glutamate + proton in the cytoplasm. Imidazole-glycerol-3-phosphate synthase (EC 2.4.2.-), encoded by ERR1022370.contigs.RAST.CDS.2084 and ERR1022370.contigs.RAST.CDS.2082.
- D-erythro-1-(Imidazol-4-yl)glycerol 3-phosphate => Water + 3-(Imidazol-4-yl)-2-oxopropyl phosphate in the cytoplasm. imidazoleglycerol-phosphate dehydratase (EC 4.2.1.19), encoded by ERR1022370.contigs.RAST.CDS.2085.
- 2-Oxoglutarate + L-Histidinol phosphate <=> L-glutamate + 3-(Imidazol-4-yl)-2-oxopropyl phosphate in the cytoplasm. Histidinol-phosphate aminotransferase (EC 2.6.1.9), encoded by (ERR1022370.contigs.RAST.CDS.1128 or ERR1022370.contigs.RAST.CDS.2086) and unknown gene.
- L-Histidinol + Nicotinamide adenine dinucleotide <=> proton + L-Histidinal + Nicotinamide adenine dinucleotide - reduced in the cytoplasm. L-histidinol:NAD+ oxidoreductase, encoded by ERR1022370.contigs.RAST.CDS.2087.
- Water + L-Histidinal + Nicotinamide adenine dinucleotide => 2 proton + L-histidine + Nicotinamide adenine dinucleotide - reduced in the cytoplasm. L-histidinal:NAD+ oxidoreductase, encoded by ERR1022370.contigs.RAST.CDS.2087.
- Water + imidazole-4-acetaldehyde + Nicotinamide adenine dinucleotide => 2 proton + imidazol-4-ylacetate + Nicotinamide adenine dinucleotide - reduced in the cytoplasm. Imidazole Acetaldeyde Dehydrogenase (EC 1.2.1.3), encoded by ERR1022370.contigs.RAST.CDS.2337.
- Water + Indole-3-acetamide => indole-3-acetate + Ammonium in the cytoplasm. iad[c] amidohydrolase (EC 3.5.1.4), encoded by ERR1022370.contigs.RAST.CDS.493.

Genes: ERR1022370.contigs.RAST.CDS.2088, ERR1022370.contigs.RAST.CDS.2089, ERR1022370.contigs.RAST.CDS.2087, ERR1022370.contigs.RAST.CDS.1128, ERR1022370.contigs.RAST.CDS.2086, ERR1022370.contigs.RAST.CDS.2084, ERR1022370.contigs.RAST.CDS.2082, ERR1022370.contigs.RAST.CDS.2085, ERR1022370.contigs.RAST.CDS.2337, ERR1022370.contigs.RAST.CDS.493, ERR1022370.contigs.RAST.CDS.2081, ERR1022370.contigs.RAST.CDS.2083